Generic genome-scale metabolic model of Homo sapiens (QuantitativeBiology/ai-hackathon-humangem): Pool reactions (part 1 of 2)
Organism: Homo sapiens
48 reactions and 11 genes.

1. 1-acylglycerol acylhydrolase, EC 3.1.1.23
   1-acylglycerol-VLDL pool + H2O → fatty acid-VLDL pool + glycerol  (cytosol)
   Genes: MGLL or ABHD12 or ABHD6
   Rhea 34019; KEGG R01351

2. fatty acid-uptake pool formation
   0.5 fatty acid-chylomicron pool + 0.5 fatty acid-VLDL pool → fatty acid-uptake pool  (extracellular)

3. (10Z)-heptadecenoic acid formation
   fatty acid-uptake pool → 0.0001 (10Z)-heptadecenoic acid + 0.0001 (11Z,14Z)-eicosadienoic acid + 0.0001 (11Z,14Z,17Z)-eicosatrienoic acid + 0.0001 (13Z)-eicosenoic acid + 0.0001 (13Z)-octadecenoic acid + 0.0001 (13Z,16Z)-docosadienoic acid + 0.0001 (4Z,7Z,10Z,13Z,16Z)-DPA + 0.0001 (6Z,9Z)-octadecadienoic acid + 0.0001 (6Z,9Z,12Z,15Z,18Z)-TPA + 0.0001 (6Z,9Z,12Z,15Z,18Z,21Z)-THA + 0.0001 (7Z)-octadecenoic acid + 0.0001 (7Z)-tetradecenoic acid + 0.0001 (9E)-tetradecenoic acid + 0.0001 (9Z,12Z,15Z,18Z)-TTA + 0.0001 (9Z,12Z,15Z,18Z,21Z)-TPA + 0.0001 10,13,16,19-docosatetraenoic acid + 0.0001 (10Z,13Z,16Z)-docosatrienoic acid + 0.0001 12,15,18,21-tetracosatetraenoic acid + 0.0001 13,16,19-docosatrienoic acid + 0.0001 7-palmitoleic acid + 0.0001 8,11-eicosadienoic acid + 0.0001 9-eicosenoic acid + 0.0001 9-heptadecylenic acid + 0.0001 adrenic acid + 0.0082 arachidonate + 0.0001 behenic acid + 0.0001 cerotic acid + 0.0001 cis-cetoleic acid + 0.0001 cis-erucic acid + 0.0001 cis-gondoic acid + 0.0001 cis-vaccenic acid + 0.0041 DHA + 0.002 dihomo-gamma-linolenate + 0.0001 DPA + 0.0001 eicosanoate + 0.0001 elaidate + 0.001 EPA + 0.0001 gamma-linolenate + 0.0001 heneicosanoic acid + 0.0001 lauric acid + 0.0001 lignocerate + 0.1535 linoleate + 0.0092 linolenate + 0.0001 margaric acid + 0.0001 mead acid + 0.0338 myristic acid + 0.0001 nervonic acid + 0.0001 nonadecylic acid + 0.3837 oleate + 0.0001 omega-3-arachidonic acid + 0.3015 palmitate + 0.0522 palmitolate + 0.0001 pentadecylic acid + 0.0001 physeteric acid + 0.046 stearate + 0.0001 stearidonic acid + 0.0001 tricosanoic acid + 0.0001 tridecylic acid + 0.0001 ximenic acid  (extracellular)

4. lipoprotein lipase (HDL), EC 3.1.1.34
   HDL → 20 cholesterol + 160 cholesterol-ester pool + HDL remnant  (extracellular)
   Genes: LPL

5. lipoprotein lipase (LDL), EC 3.1.1.34
   LDL → 680 cholesterol + 1515 cholesterol-ester pool + LDL remnant  (extracellular)
   Genes: LPL

6. lipid droplet formation
   0.19 1,2-diacylglycerol-LD-TAG pool + 0.0014 1-acyl-PE pool + 0.0024 1-radyl-2-acyl-sn-glycero-3-phosphocholine + 0.0006 2-lysolecithin pool + 0.005 cholesterol + 0.34 cholesterol-ester pool + 0.0008 O-1-alk-1-enyl-2-acyl-sn-glycero-3-phosphoethanolamine + 0.0092 PC-LD pool + 0.0034 PE-LD pool + 0.0016 PI pool + 0.0002 PS-LD pool + 0.0004 SM pool + 0.44 TAG-LD pool + 0.005 fatty acid pool → lipid droplet  (cytosol)
   Genes: PLIN3 or FITM1 or PLIN2 or PLIN1 or PLIN4 or BSCL2 or FITM2

7. phospholipids extracellular pool formation
   2 bile-PC pool + PC-LD pool + PE-LD pool → phospholipids extracellular pool  (extracellular)

8. (10Z)-heptadecenoic acid formation
   fatty acid-LD-TG1 pool (liver tissue) → 0.0001 (10Z)-heptadecenoic acid + 0.0001 (11Z,14Z)-eicosadienoic acid + 0.0001 (11Z,14Z,17Z)-eicosatrienoic acid + 0.0001 (13Z)-eicosenoic acid + 0.0001 (13Z)-octadecenoic acid + 0.0001 (13Z,16Z)-docosadienoic acid + 0.0001 (4Z,7Z,10Z,13Z,16Z)-DPA + 0.0001 (6Z,9Z)-octadecadienoic acid + 0.0001 (6Z,9Z,12Z,15Z,18Z)-TPA + 0.0001 (6Z,9Z,12Z,15Z,18Z,21Z)-THA + 0.0001 (7Z)-octadecenoic acid + 0.0001 (7Z)-tetradecenoic acid + 0.0001 (9E)-tetradecenoic acid + 0.0001 (9Z,12Z,15Z,18Z)-TTA + 0.0001 (9Z,12Z,15Z,18Z,21Z)-TPA + 0.0001 10,13,16,19-docosatetraenoic acid + 0.0001 (10Z,13Z,16Z)-docosatrienoic acid + 0.0001 12,15,18,21-tetracosatetraenoic acid + 0.0001 13,16,19-docosatrienoic acid + 0.0001 7-palmitoleic acid + 0.0001 8,11-eicosadienoic acid + 0.0001 9-eicosenoic acid + 0.0001 9-heptadecylenic acid + 0.0001 adrenic acid + 0.0024 arachidonate + 0.0001 behenic acid + 0.0001 cerotic acid + 0.0001 cis-cetoleic acid + 0.0001 cis-erucic acid + 0.0001 cis-gondoic acid + 0.0208 cis-vaccenic acid + 0.0005 DHA + 0.0013 dihomo-gamma-linolenate + 0.0017 DPA + 0.0001 eicosanoate + 0.0001 elaidate + 0.0013 EPA + 0.0048 gamma-linolenate + 0.0001 heneicosanoic acid + 0.0001 lauric acid + 0.0001 lignocerate + 0.0741 linoleate + 0.0037 linolenate + 0.0001 margaric acid + 0.0001 mead acid + 0.0096 myristic acid + 0.0001 nervonic acid + 0.0001 nonadecylic acid + 0.122 oleate + 0.0001 omega-3-arachidonic acid + 0.64 palmitate + 0.0286 palmitolate + 0.0001 pentadecylic acid + 0.0001 physeteric acid + 0.082 stearate + 0.0028 stearidonic acid + 0.0001 tricosanoic acid + 0.0001 tridecylic acid + 0.0001 ximenic acid  (cytosol)
   Evidence: PMID 16137923

9. (10Z)-heptadecenoic acid formation
   fatty acid-LD-PC pool (liver tissue) ⇌ 0.0005 (10Z)-heptadecenoic acid + 0.0005 (11Z,14Z)-eicosadienoic acid + 0.0005 (11Z,14Z,17Z)-eicosatrienoic acid + 0.0005 (13Z)-eicosenoic acid + 0.0005 (13Z)-octadecenoic acid + 0.0005 (13Z,16Z)-docosadienoic acid + 0.0039 (4Z,7Z,10Z,13Z,16Z)-DPA + 0.0005 (6Z,9Z)-octadecadienoic acid + 0.0005 (6Z,9Z,12Z,15Z,18Z)-TPA + 0.0005 (6Z,9Z,12Z,15Z,18Z,21Z)-THA + 0.0005 (7Z)-octadecenoic acid + 0.0005 (7Z)-tetradecenoic acid + 0.0005 (9E)-tetradecenoic acid + 0.0005 (9Z,12Z,15Z,18Z)-TTA + 0.0005 (9Z,12Z,15Z,18Z,21Z)-TPA + 0.0005 10,13,16,19-docosatetraenoic acid + 0.0005 (10Z,13Z,16Z)-docosatrienoic acid + 0.0005 12,15,18,21-tetracosatetraenoic acid + 0.0005 13,16,19-docosatrienoic acid + 0.0005 7-palmitoleic acid + 0.0005 8,11-eicosadienoic acid + 0.0005 9-eicosenoic acid + 0.0005 9-heptadecylenic acid + 0.0011 adrenic acid + 0.0709 arachidonate + 0.0005 behenic acid + 0.0005 cerotic acid + 0.0005 cis-cetoleic acid + 0.0005 cis-erucic acid + 0.0005 cis-gondoic acid + 0.0271 cis-vaccenic acid + 0.0252 DHA + 0.0228 dihomo-gamma-linolenate + 0.0056 DPA + 0.0005 eicosanoate + 0.0005 elaidate + 0.0109 EPA + 0.0036 gamma-linolenate + 0.0005 heneicosanoic acid + 0.0005 lauric acid + 0.0005 lignocerate + 0.2479 linoleate + 0.0047 linolenate + 0.0005 margaric acid + 0.0005 mead acid + 0.0054 myristic acid + 0.0005 nervonic acid + 0.0005 nonadecylic acid + 0.1143 oleate + 0.0178 omega-3-arachidonic acid + 0.2781 palmitate + 0.0105 palmitolate + 0.0005 pentadecylic acid + 0.0005 physeteric acid + 0.1271 stearate + 0.0026 stearidonic acid + 0.0005 tricosanoic acid + 0.0005 tridecylic acid + 0.0005 ximenic acid  (cytosol)
   Evidence: PMID 16137923

10. (10Z)-heptadecenoic acid formation
   fatty acid-LD-SM pool (liver tissue) ⇌ 0.002 (10Z)-heptadecenoic acid + 0.002 (11Z,14Z)-eicosadienoic acid + 0.002 (11Z,14Z,17Z)-eicosatrienoic acid + 0.002 (13Z)-eicosenoic acid + 0.002 (13Z)-octadecenoic acid + 0.002 (13Z,16Z)-docosadienoic acid + 0.002 (4Z,7Z,10Z,13Z,16Z)-DPA + 0.002 (6Z,9Z)-octadecadienoic acid + 0.002 (6Z,9Z,12Z,15Z,18Z)-TPA + 0.002 (6Z,9Z,12Z,15Z,18Z,21Z)-THA + 0.002 (7Z)-octadecenoic acid + 0.002 (7Z)-tetradecenoic acid + 0.002 (9E)-tetradecenoic acid + 0.002 (9Z,12Z,15Z,18Z)-TTA + 0.002 (9Z,12Z,15Z,18Z,21Z)-TPA + 0.002 10,13,16,19-docosatetraenoic acid + 0.002 (10Z,13Z,16Z)-docosatrienoic acid + 0.002 12,15,18,21-tetracosatetraenoic acid + 0.002 13,16,19-docosatrienoic acid + 0.002 7-palmitoleic acid + 0.002 8,11-eicosadienoic acid + 0.002 9-eicosenoic acid + 0.002 9-heptadecylenic acid + 0.002 adrenic acid + 0.0136 arachidonate + 0.002 behenic acid + 0.002 cerotic acid + 0.002 cis-cetoleic acid + 0.002 cis-erucic acid + 0.002 cis-gondoic acid + 0.0453 cis-vaccenic acid + 0.003 DHA + 0.002 dihomo-gamma-linolenate + 0.002 DPA + 0.002 eicosanoate + 0.002 elaidate + 0.0068 EPA + 0.002 gamma-linolenate + 0.002 heneicosanoic acid + 0.002 lauric acid + 0.002 lignocerate + 0.025 linoleate + 0.0075 linolenate + 0.002 margaric acid + 0.002 mead acid + 0.011 myristic acid + 0.002 nervonic acid + 0.002 nonadecylic acid + 0.061 oleate + 0.002 omega-3-arachidonic acid + 0.557 palmitate + 0.0358 palmitolate + 0.002 pentadecylic acid + 0.002 physeteric acid + 0.138 stearate + 0.002 stearidonic acid + 0.002 tricosanoic acid + 0.002 tridecylic acid + 0.002 ximenic acid  (cytosol)
   Evidence: PMID 16137923

11. Fatty acid pool formation and breakdown
   fatty acid pool ⇌ 0.0004 (10Z)-heptadecenoic acid + 0.0004 (11Z,14Z)-eicosadienoic acid + 0.0004 (11Z,14Z,17Z)-eicosatrienoic acid + 0.0004 (13Z)-eicosenoic acid + 0.0004 (13Z)-octadecenoic acid + 0.0004 (13Z,16Z)-docosadienoic acid + 0.0038 (4Z,7Z,10Z,13Z,16Z)-DPA + 0.0004 (6Z,9Z)-octadecadienoic acid + 0.0004 (6Z,9Z,12Z,15Z,18Z)-TPA + 0.0004 (6Z,9Z,12Z,15Z,18Z,21Z)-THA + 0.0004 (7Z)-octadecenoic acid + 0.0004 (7Z)-tetradecenoic acid + 0.0004 (9E)-tetradecenoic acid + 0.0004 (9Z,12Z,15Z,18Z)-TTA + 0.0004 (9Z,12Z,15Z,18Z,21Z)-TPA + 0.0004 10,13,16,19-docosatetraenoic acid + 0.0004 (10Z,13Z,16Z)-docosatrienoic acid + 0.0004 12,15,18,21-tetracosatetraenoic acid + 0.0004 13,16,19-docosatrienoic acid + 0.0004 7-palmitoleic acid + 0.0004 8,11-eicosadienoic acid + 0.0004 9-eicosenoic acid + 0.0004 9-heptadecylenic acid + 0.0014 adrenic acid + 0.1083 arachidonate + 0.0004 behenic acid + 0.0004 cerotic acid + 0.0004 cis-cetoleic acid + 0.0004 cis-erucic acid + 0.0004 cis-gondoic acid + 0.025 cis-vaccenic acid + 0.0278 DHA + 0.0215 dihomo-gamma-linolenate + 0.0059 DPA + 0.0004 eicosanoate + 0.0004 elaidate + 0.0116 EPA + 0.0029 gamma-linolenate + 0.0004 heneicosanoic acid + 0.0004 lauric acid + 0.0004 lignocerate + 0.1915 linoleate + 0.0084 linolenate + 0.0004 margaric acid + 0.0004 mead acid + 0.0133 myristic acid + 0.0004 nervonic acid + 0.0004 nonadecylic acid + 0.1545 oleate + 0.0115 omega-3-arachidonic acid + 0.222 palmitate + 0.0219 palmitolate + 0.0004 pentadecylic acid + 0.0004 physeteric acid + 0.1498 stearate + 0.0025 stearidonic acid + 0.0004 tricosanoic acid + 0.0004 tridecylic acid + 0.0004 ximenic acid  (cytosol)

12. (10Z)-heptadecenoic acid formation
   fatty acid-LD-TG2 pool (liver tissue) → 0.0001 (10Z)-heptadecenoic acid + 0.0001 (11Z,14Z)-eicosadienoic acid + 0.0001 (11Z,14Z,17Z)-eicosatrienoic acid + 0.0001 (13Z)-eicosenoic acid + 0.0001 (13Z)-octadecenoic acid + 0.0001 (13Z,16Z)-docosadienoic acid + 0.0016 (4Z,7Z,10Z,13Z,16Z)-DPA + 0.0001 (6Z,9Z)-octadecadienoic acid + 0.0001 (6Z,9Z,12Z,15Z,18Z)-TPA + 0.0001 (6Z,9Z,12Z,15Z,18Z,21Z)-THA + 0.0001 (7Z)-octadecenoic acid + 0.0001 (7Z)-tetradecenoic acid + 0.0001 (9E)-tetradecenoic acid + 0.0001 (9Z,12Z,15Z,18Z)-TTA + 0.0001 (9Z,12Z,15Z,18Z,21Z)-TPA + 0.0001 10,13,16,19-docosatetraenoic acid + 0.0001 (10Z,13Z,16Z)-docosatrienoic acid + 0.0001 12,15,18,21-tetracosatetraenoic acid + 0.0001 13,16,19-docosatrienoic acid + 0.0001 7-palmitoleic acid + 0.0001 8,11-eicosadienoic acid + 0.0001 9-eicosenoic acid + 0.0001 9-heptadecylenic acid + 0.0032 adrenic acid + 0.0521 arachidonate + 0.0001 behenic acid + 0.0001 cerotic acid + 0.0001 cis-cetoleic acid + 0.0001 cis-erucic acid + 0.0001 cis-gondoic acid + 0.0217 cis-vaccenic acid + 0.0081 DHA + 0.0023 dihomo-gamma-linolenate + 0.0018 DPA + 0.0001 eicosanoate + 0.0001 elaidate + 0.0003 EPA + 0.003 gamma-linolenate + 0.0001 heneicosanoic acid + 0.0001 lauric acid + 0.0001 lignocerate + 0.281 linoleate + 0.0119 linolenate + 0.0001 margaric acid + 0.0001 mead acid + 0.0024 myristic acid + 0.0001 nervonic acid + 0.0001 nonadecylic acid + 0.4226 oleate + 0.0001 omega-3-arachidonic acid + 0.12 palmitate + 0.0229 palmitolate + 0.0001 pentadecylic acid + 0.0001 physeteric acid + 0.0384 stearate + 0.0025 stearidonic acid + 0.0001 tricosanoic acid + 0.0001 tridecylic acid + 0.0001 ximenic acid  (cytosol)
   Evidence: PMID 16137923

13. (10Z)-heptadecenoic acid formation
   fatty acid-LD-TG3 pool (liver tissue) → 0.0001 (10Z)-heptadecenoic acid + 0.0001 (11Z,14Z)-eicosadienoic acid + 0.0001 (11Z,14Z,17Z)-eicosatrienoic acid + 0.0001 (13Z)-eicosenoic acid + 0.0001 (13Z)-octadecenoic acid + 0.0001 (13Z,16Z)-docosadienoic acid + 0.0011 (4Z,7Z,10Z,13Z,16Z)-DPA + 0.0001 (6Z,9Z)-octadecadienoic acid + 0.0001 (6Z,9Z,12Z,15Z,18Z)-TPA + 0.0001 (6Z,9Z,12Z,15Z,18Z,21Z)-THA + 0.0001 (7Z)-octadecenoic acid + 0.0001 (7Z)-tetradecenoic acid + 0.0001 (9E)-tetradecenoic acid + 0.0001 (9Z,12Z,15Z,18Z)-TTA + 0.0001 (9Z,12Z,15Z,18Z,21Z)-TPA + 0.0001 10,13,16,19-docosatetraenoic acid + 0.0001 (10Z,13Z,16Z)-docosatrienoic acid + 0.0001 12,15,18,21-tetracosatetraenoic acid + 0.0001 13,16,19-docosatrienoic acid + 0.0001 7-palmitoleic acid + 0.0001 8,11-eicosadienoic acid + 0.0001 9-eicosenoic acid + 0.0001 9-heptadecylenic acid + 0.0022 adrenic acid + 0.0264 arachidonate + 0.0001 behenic acid + 0.0001 cerotic acid + 0.0001 cis-cetoleic acid + 0.0001 cis-erucic acid + 0.0001 cis-gondoic acid + 0.0194 cis-vaccenic acid + 0.0221 DHA + 0.0141 dihomo-gamma-linolenate + 0.0038 DPA + 0.0001 eicosanoate + 0.0001 elaidate + 0.0035 EPA + 0.0081 gamma-linolenate + 0.0001 heneicosanoic acid + 0.0001 lauric acid + 0.0001 lignocerate + 0.278 linoleate + 0.0023 linolenate + 0.0001 margaric acid + 0.0001 mead acid + 0.003 myristic acid + 0.0001 nervonic acid + 0.0001 nonadecylic acid + 0.4519 oleate + 0.0001 omega-3-arachidonic acid + 0.0849 palmitate + 0.014 palmitolate + 0.0001 pentadecylic acid + 0.0001 physeteric acid + 0.0584 stearate + 0.0026 stearidonic acid + 0.0001 tricosanoic acid + 0.0001 tridecylic acid + 0.0001 ximenic acid  (cytosol)
   Evidence: PMID 16137923

14. (10Z)-heptadecenoic acid formation
   fatty acid-LD-PE pool (liver tissue) → 0.0005 (10Z)-heptadecenoic acid + 0.0005 (11Z,14Z)-eicosadienoic acid + 0.0005 (11Z,14Z,17Z)-eicosatrienoic acid + 0.0005 (13Z)-eicosenoic acid + 0.0005 (13Z)-octadecenoic acid + 0.0005 (13Z,16Z)-docosadienoic acid + 0.0052 (4Z,7Z,10Z,13Z,16Z)-DPA + 0.0005 (6Z,9Z)-octadecadienoic acid + 0.0005 (6Z,9Z,12Z,15Z,18Z)-TPA + 0.0005 (6Z,9Z,12Z,15Z,18Z,21Z)-THA + 0.0005 (7Z)-octadecenoic acid + 0.0005 (7Z)-tetradecenoic acid + 0.0005 (9E)-tetradecenoic acid + 0.0005 (9Z,12Z,15Z,18Z)-TTA + 0.0005 (9Z,12Z,15Z,18Z,21Z)-TPA + 0.0005 10,13,16,19-docosatetraenoic acid + 0.0005 (10Z,13Z,16Z)-docosatrienoic acid + 0.0005 12,15,18,21-tetracosatetraenoic acid + 0.0005 13,16,19-docosatrienoic acid + 0.0005 7-palmitoleic acid + 0.0005 8,11-eicosadienoic acid + 0.0005 9-eicosenoic acid + 0.0005 9-heptadecylenic acid + 0.0007 adrenic acid + 0.2125 arachidonate + 0.0005 behenic acid + 0.0005 cerotic acid + 0.0005 cis-cetoleic acid + 0.0005 cis-erucic acid + 0.0005 cis-gondoic acid + 0.0285 cis-vaccenic acid + 0.0459 DHA + 0.0411 dihomo-gamma-linolenate + 0.0067 DPA + 0.0005 eicosanoate + 0.0005 elaidate + 0.0221 EPA + 0.0011 gamma-linolenate + 0.0005 heneicosanoic acid + 0.0005 lauric acid + 0.0005 lignocerate + 0.1312 linoleate + 0.0166 linolenate + 0.0005 margaric acid + 0.0005 mead acid + 0.0319 myristic acid + 0.0005 nervonic acid + 0.0005 nonadecylic acid + 0.0619 oleate + 0.0163 omega-3-arachidonic acid + 0.1243 palmitate + 0.0327 palmitolate + 0.0005 pentadecylic acid + 0.0005 physeteric acid + 0.1983 stearate + 0.0025 stearidonic acid + 0.0005 tricosanoic acid + 0.0005 tridecylic acid + 0.0005 ximenic acid  (cytosol)
   Evidence: PMID 16137923

15. (10Z)-heptadecenoic acid formation
   fatty acid-LD-PS pool (liver tissue) → 0.0005 (10Z)-heptadecenoic acid + 0.0005 (11Z,14Z)-eicosadienoic acid + 0.0005 (11Z,14Z,17Z)-eicosatrienoic acid + 0.0005 (13Z)-eicosenoic acid + 0.0005 (13Z)-octadecenoic acid + 0.0005 (13Z,16Z)-docosadienoic acid + 0.0055 (4Z,7Z,10Z,13Z,16Z)-DPA + 0.0005 (6Z,9Z)-octadecadienoic acid + 0.0005 (6Z,9Z,12Z,15Z,18Z)-TPA + 0.0005 (6Z,9Z,12Z,15Z,18Z,21Z)-THA + 0.0005 (7Z)-octadecenoic acid + 0.0005 (7Z)-tetradecenoic acid + 0.0005 (9E)-tetradecenoic acid + 0.0005 (9Z,12Z,15Z,18Z)-TTA + 0.0005 (9Z,12Z,15Z,18Z,21Z)-TPA + 0.0005 10,13,16,19-docosatetraenoic acid + 0.0005 (10Z,13Z,16Z)-docosatrienoic acid + 0.0005 12,15,18,21-tetracosatetraenoic acid + 0.0005 13,16,19-docosatrienoic acid + 0.0005 7-palmitoleic acid + 0.0005 8,11-eicosadienoic acid + 0.0005 9-eicosenoic acid + 0.0005 9-heptadecylenic acid + 0.0043 adrenic acid + 0.2005 arachidonate + 0.0005 behenic acid + 0.0005 cerotic acid + 0.0005 cis-cetoleic acid + 0.0005 cis-erucic acid + 0.0005 cis-gondoic acid + 0.0131 cis-vaccenic acid + 0.0931 DHA + 0.0089 dihomo-gamma-linolenate + 0.0329 DPA + 0.0005 eicosanoate + 0.0005 elaidate + 0.0286 EPA + 0.0011 gamma-linolenate + 0.0005 heneicosanoic acid + 0.0005 lauric acid + 0.0005 lignocerate + 0.0177 linoleate + 0.0035 linolenate + 0.0005 margaric acid + 0.0005 mead acid + 0.0055 myristic acid + 0.0005 nervonic acid + 0.0005 nonadecylic acid + 0.0323 oleate + 0.0174 omega-3-arachidonic acid + 0.0337 palmitate + 0.0058 palmitolate + 0.0005 pentadecylic acid + 0.0005 physeteric acid + 0.4731 stearate + 0.0025 stearidonic acid + 0.0005 tricosanoic acid + 0.0005 tridecylic acid + 0.0005 ximenic acid  (cytosol)
   Evidence: PMID 16137923

16. (10Z)-heptadecenoic acid formation
   fatty acid-LD-PI pool (liver tissue) → 0.0005 (10Z)-heptadecenoic acid + 0.0005 (11Z,14Z)-eicosadienoic acid + 0.0005 (11Z,14Z,17Z)-eicosatrienoic acid + 0.0005 (13Z)-eicosenoic acid + 0.0005 (13Z)-octadecenoic acid + 0.0005 (13Z,16Z)-docosadienoic acid + 0.0124 (4Z,7Z,10Z,13Z,16Z)-DPA + 0.0005 (6Z,9Z)-octadecadienoic acid + 0.0005 (6Z,9Z,12Z,15Z,18Z)-TPA + 0.0005 (6Z,9Z,12Z,15Z,18Z,21Z)-THA + 0.0005 (7Z)-octadecenoic acid + 0.0005 (7Z)-tetradecenoic acid + 0.0005 (9E)-tetradecenoic acid + 0.0005 (9Z,12Z,15Z,18Z)-TTA + 0.0005 (9Z,12Z,15Z,18Z,21Z)-TPA + 0.0005 10,13,16,19-docosatetraenoic acid + 0.0005 (10Z,13Z,16Z)-docosatrienoic acid + 0.0005 12,15,18,21-tetracosatetraenoic acid + 0.0005 13,16,19-docosatrienoic acid + 0.0005 7-palmitoleic acid + 0.0005 8,11-eicosadienoic acid + 0.0005 9-eicosenoic acid + 0.0005 9-heptadecylenic acid + 0.0031 adrenic acid + 0.2118 arachidonate + 0.0005 behenic acid + 0.0005 cerotic acid + 0.0005 cis-cetoleic acid + 0.0005 cis-erucic acid + 0.0005 cis-gondoic acid + 0.0266 cis-vaccenic acid + 0.0269 DHA + 0.0228 dihomo-gamma-linolenate + 0.0101 DPA + 0.0005 eicosanoate + 0.0005 elaidate + 0.0043 EPA + 0.0012 gamma-linolenate + 0.0005 heneicosanoic acid + 0.0005 lauric acid + 0.0005 lignocerate + 0.0678 linoleate + 0.0019 linolenate + 0.0005 margaric acid + 0.0005 mead acid + 0.0056 myristic acid + 0.0005 nervonic acid + 0.0005 nonadecylic acid + 0.136 oleate + 0.0179 omega-3-arachidonic acid + 0.0678 palmitate + 0.0053 palmitolate + 0.0005 pentadecylic acid + 0.0005 physeteric acid + 0.3553 stearate + 0.0027 stearidonic acid + 0.0005 tricosanoic acid + 0.0005 tridecylic acid + 0.0005 ximenic acid  (cytosol)
   Evidence: PMID 16137923

17. (2E)-dodecenoyl-CoA formation
   4(R)-hydroxy-dodec-(6Z)-enoate + CoA → (2E)-dodecenoyl-CoA + H+ + O2  (mitochondria)
   MetaNetX MNXR205254

18. (2E)-dodecenoyl-CoA formation
   4(S)-hydroxy-dodec-(6Z)-enoate + CoA → (2E)-dodecenoyl-CoA + H+ + O2  (mitochondria)
   MetaNetX MNXR205258

19. apoA1 formation
   HDL remnant → 2 apoA1 + 30 H+ + 90 PC-LD pool + 25 PE-LD pool + 30 PS-LD pool + 75 SM pool  (lysosome)

20. HDL formation
   2 apoA1 + 20 cholesterol + 160 cholesterol-ester pool + 30 H+ + 90 PC-LD pool + 25 PE-LD pool + 30 PS-LD pool + 75 SM pool → HDL  (endoplasmic reticulum)

21. 2-lysolecithin pool formation
   LDL remnant → 25 2-lysolecithin pool + apoB100 + 110 CDP-diacylglycerol-LD-PI pool + 220 H+ + 425 PC-LD pool + 30 PE-LD pool + 160 SM pool  (lysosome)

22. LDL formation
   25 2-lysolecithin pool + apoB100 + 110 CDP-diacylglycerol-LD-PI pool + 680 cholesterol + 1515 cholesterol-ester pool + 220 H+ + 425 PC-LD pool + 30 PE-LD pool + 160 SM pool → LDL  (endoplasmic reticulum)

23. 2-lysolecithin pool formation
   VLDL remnant → 165 2-lysolecithin pool + apoB100 + 7 apoE + 500 cholesterol + 1645 cholesterol-ester pool + H+ + 2165 PC-LD pool + 185 PE-LD pool + PI pool + 755 SM pool  (lysosome)

24. cholesterol-ester pool formation and breakdown
   cholesterol-ester pool ⇌ 0.0004 cholesterol-ester-10,13,16,19-docosa + 0.0004 cholesterol-ester-10,13,16-docosa + 0.0004 cholesterol-ester-10-hepta + 0.0004 cholesterol-ester-11,14,17-eico + 0.0004 cholesterol-ester-11,14-eicosa + 0.0004 cholesterol-ester-11-docose + 0.0004 cholesterol-ester-11-eico + 0.0004 cholesterol-ester-12,15,18,21-tetracosa + 0.0004 cholesterol-ester-13,16,19-doco + 0.0004 cholesterol-ester-13,16-docosa + 0.0004 cholesterol-ester-13-docose + 0.0004 cholesterol-ester-13-eicose + 0.0004 cholesterol-ester-13-octade + 0.0004 cholesterol-ester-15-tetra + 0.0278 cholesterol-ester-4,7,10,13,16,19-doco + 0.0038 cholesterol-ester-4,7,10,13,16-docosa + 0.0116 cholesteryl (5Z,8Z,11Z,14Z,17Z)-eicosapentaenoate + 0.0004 cholesterol-ester-5,8,11-eico + 0.0004 cholesterol-ester-5-tetra + 0.0004 cholesterol-ester-6,9,12,15,18,21-tetra + 0.0004 cholesterol-ester-6,9,12,15,18-tetraco + 0.0025 cholesterol-ester-6,9,12,15-octa + 0.0004 cholesterol-ester-6,9-octa + 0.0059 cholesterol-ester-7,10,13,16,19-docosa + 0.0014 cholesterol-ester-7,10,13,16-docosa + 0.0004 cholesterol-ester-7-hexa + 0.0004 cholesterol-ester-7-octade + 0.0004 cholesterol-ester-7-tetrade + 0.0115 cholesterol-ester-8,11,14,17-eico + 0.0004 cholesterol-ester-8,11-eico + 0.0004 cholesterol-ester-9,12,15,18,21-tetra + 0.0004 cholesterol-ester-9,12,15,18-tetraco + 0.0004 cholesterol-ester-9-eicose + 0.0004 cholesterol-ester-9-heptade + 0.0004 cholesterol-ester-9-octa + 0.0004 cholesterol-ester-9-tetrade + 0.1083 cholesterol-ester-arach + 0.025 cholesterol-ester-cis-vac + 0.0215 cholesterol-ester-dihomo-gamma + 0.0004 cholesterol-ester-docosa + 0.0004 cholesterol-ester-eico + 0.0029 cholesterol-ester-gamma-lin + 0.0004 cholesterol-ester-heneico + 0.0004 cholesterol-ester-hepta + 0.0004 cholesterol-ester-hexacosa + 0.0004 cholesterol-ester-hexecose + 0.0004 cholesterol-ester-laur + 0.1915 cholesterol-ester-lin + 0.0084 cholesterol-ester-linolen + 0.0133 cholesterol-ester-myrist + 0.0004 cholesterol-ester-nanode + 0.1545 cholesterol-ester-ol + 0.222 cholesterol-ester-palm + 0.0219 cholesterol-ester-palmn + 0.0004 cholesterol-ester-penta + 0.1498 cholesterol-ester-stea + 0.0004 cholesterol-ester-tetraco + 0.0004 cholesterol-ester-trico + 0.0004 cholesterol-ester-tridec  (lysosome)

25. VLDL formation
   165 2-lysolecithin pool + apoB100 + 7 apoE + 500 cholesterol + 1645 cholesterol-ester pool + H+ + 2165 PC-LD pool + 185 PE-LD pool + PI pool + 755 SM pool + 10385 TAG-VLDL pool → VLDL  (endoplasmic reticulum)

26. 2-lysolecithin pool formation
   chylomicron remnant → 2-lysolecithin pool + apoB48 + apoE + 2 cholesterol + 3 cholesterol-ester pool + 2 H+ + PC-LD pool + PE-LD pool + PI pool + PS-LD pool + SM pool + 90 TAG-chylomicron pool  (lysosome)

27. (10Z)-heptadecenoic acid formation
   fatty acid-LD-PC pool (liver tissue) → 0.0005 (10Z)-heptadecenoic acid + 0.0005 (11Z,14Z)-eicosadienoic acid + 0.0005 (11Z,14Z,17Z)-eicosatrienoic acid + 0.0005 (13Z)-eicosenoic acid + 0.0005 (13Z)-octadecenoic acid + 0.0005 (13Z,16Z)-docosadienoic acid + 0.0039 (4Z,7Z,10Z,13Z,16Z)-DPA + 0.0005 (6Z,9Z)-octadecadienoic acid + 0.0005 (6Z,9Z,12Z,15Z,18Z)-TPA + 0.0005 (6Z,9Z,12Z,15Z,18Z,21Z)-THA + 0.0005 (7Z)-octadecenoic acid + 0.0005 (7Z)-tetradecenoic acid + 0.0005 (9E)-tetradecenoic acid + 0.0005 (9Z,12Z,15Z,18Z)-TTA + 0.0005 (9Z,12Z,15Z,18Z,21Z)-TPA + 0.0005 10,13,16,19-docosatetraenoic acid + 0.0005 (10Z,13Z,16Z)-docosatrienoic acid + 0.0005 12,15,18,21-tetracosatetraenoic acid + 0.0005 13,16,19-docosatrienoic acid + 0.0005 7-palmitoleic acid + 0.0005 8,11-eicosadienoic acid + 0.0005 9-eicosenoic acid + 0.0005 9-heptadecylenic acid + 0.0011 adrenic acid + 0.0709 arachidonate + 0.0005 behenic acid + 0.0005 cerotic acid + 0.0005 cis-cetoleic acid + 0.0005 cis-erucic acid + 0.0005 cis-gondoic acid + 0.0271 cis-vaccenic acid + 0.0252 DHA + 0.0228 dihomo-gamma-linolenate + 0.0056 DPA + 0.0005 eicosanoate + 0.0005 elaidate + 0.0109 EPA + 0.0036 gamma-linolenate + 0.0005 heneicosanoic acid + 0.0005 lauric acid + 0.0005 lignocerate + 0.2479 linoleate + 0.0047 linolenate + 0.0005 margaric acid + 0.0005 mead acid + 0.0054 myristic acid + 0.0005 nervonic acid + 0.0005 nonadecylic acid + 0.1143 oleate + 0.0178 omega-3-arachidonic acid + 0.2781 palmitate + 0.0105 palmitolate + 0.0005 pentadecylic acid + 0.0005 physeteric acid + 0.1271 stearate + 0.0026 stearidonic acid + 0.0005 tricosanoic acid + 0.0005 tridecylic acid + 0.0005 ximenic acid  (endoplasmic reticulum)
   Evidence: PMID 16137923

28. Fatty acid pool formation and breakdown
   fatty acid pool ⇌ 0.0004 (10Z)-heptadecenoic acid + 0.0004 (11Z,14Z)-eicosadienoic acid + 0.0004 (11Z,14Z,17Z)-eicosatrienoic acid + 0.0004 (13Z)-eicosenoic acid + 0.0004 (13Z)-octadecenoic acid + 0.0004 (13Z,16Z)-docosadienoic acid + 0.0038 (4Z,7Z,10Z,13Z,16Z)-DPA + 0.0004 (6Z,9Z)-octadecadienoic acid + 0.0004 (6Z,9Z,12Z,15Z,18Z)-TPA + 0.0004 (6Z,9Z,12Z,15Z,18Z,21Z)-THA + 0.0004 (7Z)-octadecenoic acid + 0.0004 (7Z)-tetradecenoic acid + 0.0004 (9E)-tetradecenoic acid + 0.0004 (9Z,12Z,15Z,18Z)-TTA + 0.0004 (9Z,12Z,15Z,18Z,21Z)-TPA + 0.0004 10,13,16,19-docosatetraenoic acid + 0.0004 (10Z,13Z,16Z)-docosatrienoic acid + 0.0004 12,15,18,21-tetracosatetraenoic acid + 0.0004 13,16,19-docosatrienoic acid + 0.0004 7-palmitoleic acid + 0.0004 8,11-eicosadienoic acid + 0.0004 9-eicosenoic acid + 0.0004 9-heptadecylenic acid + 0.0014 adrenic acid + 0.1083 arachidonate + 0.0004 behenic acid + 0.0004 cerotic acid + 0.0004 cis-cetoleic acid + 0.0004 cis-erucic acid + 0.0004 cis-gondoic acid + 0.025 cis-vaccenic acid + 0.0278 DHA + 0.0215 dihomo-gamma-linolenate + 0.0059 DPA + 0.0004 eicosanoate + 0.0004 elaidate + 0.0116 EPA + 0.0029 gamma-linolenate + 0.0004 heneicosanoic acid + 0.0004 lauric acid + 0.0004 lignocerate + 0.1915 linoleate + 0.0084 linolenate + 0.0004 margaric acid + 0.0004 mead acid + 0.0133 myristic acid + 0.0004 nervonic acid + 0.0004 nonadecylic acid + 0.1545 oleate + 0.0115 omega-3-arachidonic acid + 0.222 palmitate + 0.0219 palmitolate + 0.0004 pentadecylic acid + 0.0004 physeteric acid + 0.1498 stearate + 0.0025 stearidonic acid + 0.0004 tricosanoic acid + 0.0004 tridecylic acid + 0.0004 ximenic acid  (endoplasmic reticulum)

29. TAG-chylomicron pool formation
   TAG-extraction → 0.5 TAG-chylomicron pool + 0.5 TAG-VLDL pool  (extracellular)

30. 1-acylglycerol-3-phosphate pool formation and breakdown
   1-acylglycerol-3P pool ⇌ 0.0004 1-acylglycerol-3P-10,13,16,19-doco + 0.0004 1-acylglycerol-3P-10,13,16-docosa + 0.0004 1-acylglycerol-3P-10-heptade + 0.0004 1-acylglycerol-3P-11,14,17-eico + 0.0004 1-acylglycerol-3P-11,14-eicosa + 0.0004 1-acylglycerol-3P-11-docose + 0.0004 1-acylglycerol-3P-11-eico + 0.0004 1-acylglycerol-3P-12,15,18,21-tetra + 0.0004 1-acylglycerol-3P-13,16,19-doco + 0.0004 1-acylglycerol-3P-13,16-docosa + 0.0004 1-acylglycerol-3P-13-docose + 0.0004 1-acylglycerol-3P-13-eicose + 0.0004 1-acylglycerol-3P-13-octade + 0.0004 1-acylglycerol-3P-15-tetra + 0.0278 1-acylglycerol-3P-4,7,10,13,16,19-doco + 0.0038 1-acylglycerol-3P-4,7,10,13,16-docosa + 0.0116 1-acylglycerol-3P-5,8,11,14,17-eico + 0.0004 1-acylglycerol-3P-5,8,11-eico + 0.0004 1-acylglycerol-3P-5-tetrade + 0.0004 1-acylglycerol-3P-6,9,12,15,18,21-tetra + 0.0004 1-acylglycerol-3P-6,9,12,15,18-tetraco + 0.0025 1-acylglycerol-3P-6,9,12,15-octa + 0.0004 1-acylglycerol-3P-6,9-octa + 0.0059 1-acylglycerol-3P-7,10,13,16,19-docosa + 0.0014 1-acylglycerol-3P-7,10,13,16-docosa + 0.0004 1-acylglycerol-3P-7-hexade + 0.0004 1-acylglycerol-3P-7-octade + 0.0004 1-acylglycerol-3P-7-tetrade + 0.0115 1-acylglycerol-3P-8,11,14,17-eico + 0.0004 1-acylglycerol-3P-8,11-eico + 0.0004 1-acylglycerol-3P-9,12,15,18,21-tetra + 0.0004 1-acylglycerol-3P-9,12,15,18-tetraco + 0.0004 1-acylglycerol-3P-9-eicose + 0.0004 1-acylglycerol-3P-9-heptade + 0.0004 1-acylglycerol-3P-9-octade + 0.0004 1-acylglycerol-3P-9-tetrade + 0.1083 1-acylglycerol-3P-arach + 0.025 1-acylglycerol-3P-cis-vac + 0.0215 1-acylglycerol-3P-dihomo-gamma + 0.0004 1-acylglycerol-3P-docosa + 0.0004 1-acylglycerol-3P-eico + 0.0029 1-acylglycerol-3P-gamma-lin + 0.0004 1-acylglycerol-3P-heneico + 0.0004 1-acylglycerol-3P-heptade + 0.0004 1-acylglycerol-3P-hexacosa + 0.0004 1-acylglycerol-3P-hexecose + 0.0004 1-acylglycerol-3P-laur + 0.1915 1-acylglycerol-3P-lin + 0.0084 1-acylglycerol-3P-linolen + 0.0133 1-acylglycerol-3P-myrist + 0.0004 1-acylglycerol-3P-nanode + 0.1545 1-acylglycerol-3P-ol + 0.222 1-acylglycerol-3P-palm + 0.0219 1-acylglycerol-3P-palmn + 0.0004 1-acylglycerol-3P-pentade + 0.1498 1-acylglycerol-3P-stea + 0.0004 1-acylglycerol-3P-tetraco + 0.0004 1-acylglycerol-3P-trico + 0.0004 1-acylglycerol-3P-tridec  (cytosol)

31. 1-acylglycerol-3P-LD-TG1 pool (liver tissue) formation
   0.0001 1-acylglycerol-3P-10,13,16,19-doco + 0.0001 1-acylglycerol-3P-10,13,16-docosa + 0.0001 1-acylglycerol-3P-10-heptade + 0.0001 1-acylglycerol-3P-11,14,17-eico + 0.0001 1-acylglycerol-3P-11,14-eicosa + 0.0001 1-acylglycerol-3P-11-docose + 0.0001 1-acylglycerol-3P-11-eico + 0.0001 1-acylglycerol-3P-12,15,18,21-tetra + 0.0001 1-acylglycerol-3P-13,16,19-doco + 0.0001 1-acylglycerol-3P-13,16-docosa + 0.0001 1-acylglycerol-3P-13-docose + 0.0001 1-acylglycerol-3P-13-eicose + 0.0001 1-acylglycerol-3P-13-octade + 0.0001 1-acylglycerol-3P-15-tetra + 0.0005 1-acylglycerol-3P-4,7,10,13,16,19-doco + 0.0001 1-acylglycerol-3P-4,7,10,13,16-docosa + 0.0013 1-acylglycerol-3P-5,8,11,14,17-eico + 0.0001 1-acylglycerol-3P-5,8,11-eico + 0.0001 1-acylglycerol-3P-5-tetrade + 0.0001 1-acylglycerol-3P-6,9,12,15,18,21-tetra + 0.0001 1-acylglycerol-3P-6,9,12,15,18-tetraco + 0.0028 1-acylglycerol-3P-6,9,12,15-octa + 0.0001 1-acylglycerol-3P-6,9-octa + 0.0017 1-acylglycerol-3P-7,10,13,16,19-docosa + 0.0001 1-acylglycerol-3P-7,10,13,16-docosa + 0.0286 1-acylglycerol-3P-7-hexade + 0.0001 1-acylglycerol-3P-7-octade + 0.0001 1-acylglycerol-3P-7-tetrade + 0.0001 1-acylglycerol-3P-8,11,14,17-eico + 0.0001 1-acylglycerol-3P-8,11-eico + 0.0001 1-acylglycerol-3P-9,12,15,18,21-tetra + 0.0001 1-acylglycerol-3P-9,12,15,18-tetraco + 0.0001 1-acylglycerol-3P-9-eicose + 0.0001 1-acylglycerol-3P-9-heptade + 0.0001 1-acylglycerol-3P-9-octade + 0.0001 1-acylglycerol-3P-9-tetrade + 0.0024 1-acylglycerol-3P-arach + 0.0208 1-acylglycerol-3P-cis-vac + 0.0013 1-acylglycerol-3P-dihomo-gamma + 0.0001 1-acylglycerol-3P-docosa + 0.0001 1-acylglycerol-3P-eico + 0.0048 1-acylglycerol-3P-gamma-lin + 0.0001 1-acylglycerol-3P-heneico + 0.0001 1-acylglycerol-3P-heptade + 0.0001 1-acylglycerol-3P-hexacosa + 0.0001 1-acylglycerol-3P-hexecose + 0.0001 1-acylglycerol-3P-laur + 0.0741 1-acylglycerol-3P-lin + 0.0037 1-acylglycerol-3P-linolen + 0.0096 1-acylglycerol-3P-myrist + 0.0001 1-acylglycerol-3P-nanode + 0.122 1-acylglycerol-3P-ol + 0.64 1-acylglycerol-3P-palm + 0.0001 1-acylglycerol-3P-palmn + 0.0001 1-acylglycerol-3P-pentade + 0.082 1-acylglycerol-3P-stea + 0.0001 1-acylglycerol-3P-tetraco + 0.0001 1-acylglycerol-3P-trico + 0.0001 1-acylglycerol-3P-tridec → 1-acylglycerol-3P-LD-TG1 pool (liver tissue)  (cytosol)
   Evidence: PMID 16137923

32. 1-acylglycerol-3P-LD-PC pool (liver tissue) formation
   0.0005 1-acylglycerol-3P-10,13,16,19-doco + 0.0005 1-acylglycerol-3P-10,13,16-docosa + 0.0005 1-acylglycerol-3P-10-heptade + 0.0005 1-acylglycerol-3P-11,14,17-eico + 0.0005 1-acylglycerol-3P-11,14-eicosa + 0.0005 1-acylglycerol-3P-11-docose + 0.0005 1-acylglycerol-3P-11-eico + 0.0005 1-acylglycerol-3P-12,15,18,21-tetra + 0.0005 1-acylglycerol-3P-13,16,19-doco + 0.0005 1-acylglycerol-3P-13,16-docosa + 0.0005 1-acylglycerol-3P-13-docose + 0.0005 1-acylglycerol-3P-13-eicose + 0.0005 1-acylglycerol-3P-13-octade + 0.0005 1-acylglycerol-3P-15-tetra + 0.0252 1-acylglycerol-3P-4,7,10,13,16,19-doco + 0.0039 1-acylglycerol-3P-4,7,10,13,16-docosa + 0.0109 1-acylglycerol-3P-5,8,11,14,17-eico + 0.0005 1-acylglycerol-3P-5,8,11-eico + 0.0005 1-acylglycerol-3P-5-tetrade + 0.0005 1-acylglycerol-3P-6,9,12,15,18,21-tetra + 0.0005 1-acylglycerol-3P-6,9,12,15,18-tetraco + 0.0026 1-acylglycerol-3P-6,9,12,15-octa + 0.0005 1-acylglycerol-3P-6,9-octa + 0.0056 1-acylglycerol-3P-7,10,13,16,19-docosa + 0.0011 1-acylglycerol-3P-7,10,13,16-docosa + 0.0105 1-acylglycerol-3P-7-hexade + 0.0005 1-acylglycerol-3P-7-octade + 0.0005 1-acylglycerol-3P-7-tetrade + 0.0178 1-acylglycerol-3P-8,11,14,17-eico + 0.0005 1-acylglycerol-3P-8,11-eico + 0.0005 1-acylglycerol-3P-9,12,15,18,21-tetra + 0.0005 1-acylglycerol-3P-9,12,15,18-tetraco + 0.0005 1-acylglycerol-3P-9-eicose + 0.0005 1-acylglycerol-3P-9-heptade + 0.0005 1-acylglycerol-3P-9-octade + 0.0005 1-acylglycerol-3P-9-tetrade + 0.0709 1-acylglycerol-3P-arach + 0.0271 1-acylglycerol-3P-cis-vac + 0.0228 1-acylglycerol-3P-dihomo-gamma + 0.0005 1-acylglycerol-3P-docosa + 0.0005 1-acylglycerol-3P-eico + 0.0036 1-acylglycerol-3P-gamma-lin + 0.0005 1-acylglycerol-3P-heneico + 0.0005 1-acylglycerol-3P-heptade + 0.0005 1-acylglycerol-3P-hexacosa + 0.0005 1-acylglycerol-3P-hexecose + 0.0005 1-acylglycerol-3P-laur + 0.2479 1-acylglycerol-3P-lin + 0.0047 1-acylglycerol-3P-linolen + 0.0054 1-acylglycerol-3P-myrist + 0.0005 1-acylglycerol-3P-nanode + 0.1143 1-acylglycerol-3P-ol + 0.2781 1-acylglycerol-3P-palm + 0.0005 1-acylglycerol-3P-palmn + 0.0005 1-acylglycerol-3P-pentade + 0.1271 1-acylglycerol-3P-stea + 0.0005 1-acylglycerol-3P-tetraco + 0.0005 1-acylglycerol-3P-trico + 0.0005 1-acylglycerol-3P-tridec → 1-acylglycerol-3P-LD-PC pool (liver tissue)  (cytosol)
   Evidence: PMID 16137924

33. 1-acylglycerol-3P-LD-PE pool (liver tissue) formation
   0.0005 1-acylglycerol-3P-10,13,16,19-doco + 0.0005 1-acylglycerol-3P-10,13,16-docosa + 0.0005 1-acylglycerol-3P-10-heptade + 0.0005 1-acylglycerol-3P-11,14,17-eico + 0.0005 1-acylglycerol-3P-11,14-eicosa + 0.0005 1-acylglycerol-3P-11-docose + 0.0005 1-acylglycerol-3P-11-eico + 0.0005 1-acylglycerol-3P-12,15,18,21-tetra + 0.0005 1-acylglycerol-3P-13,16,19-doco + 0.0005 1-acylglycerol-3P-13,16-docosa + 0.0005 1-acylglycerol-3P-13-docose + 0.0005 1-acylglycerol-3P-13-eicose + 0.0005 1-acylglycerol-3P-13-octade + 0.0005 1-acylglycerol-3P-15-tetra + 0.0459 1-acylglycerol-3P-4,7,10,13,16,19-doco + 0.0052 1-acylglycerol-3P-4,7,10,13,16-docosa + 0.0221 1-acylglycerol-3P-5,8,11,14,17-eico + 0.0005 1-acylglycerol-3P-5,8,11-eico + 0.0005 1-acylglycerol-3P-5-tetrade + 0.0005 1-acylglycerol-3P-6,9,12,15,18,21-tetra + 0.0005 1-acylglycerol-3P-6,9,12,15,18-tetraco + 0.0025 1-acylglycerol-3P-6,9,12,15-octa + 0.0005 1-acylglycerol-3P-6,9-octa + 0.0067 1-acylglycerol-3P-7,10,13,16,19-docosa + 0.0007 1-acylglycerol-3P-7,10,13,16-docosa + 0.0327 1-acylglycerol-3P-7-hexade + 0.0005 1-acylglycerol-3P-7-octade + 0.0005 1-acylglycerol-3P-7-tetrade + 0.0163 1-acylglycerol-3P-8,11,14,17-eico + 0.0005 1-acylglycerol-3P-8,11-eico + 0.0005 1-acylglycerol-3P-9,12,15,18,21-tetra + 0.0005 1-acylglycerol-3P-9,12,15,18-tetraco + 0.0005 1-acylglycerol-3P-9-eicose + 0.0005 1-acylglycerol-3P-9-heptade + 0.0005 1-acylglycerol-3P-9-octade + 0.0005 1-acylglycerol-3P-9-tetrade + 0.2125 1-acylglycerol-3P-arach + 0.0285 1-acylglycerol-3P-cis-vac + 0.0411 1-acylglycerol-3P-dihomo-gamma + 0.0005 1-acylglycerol-3P-docosa + 0.0005 1-acylglycerol-3P-eico + 0.0011 1-acylglycerol-3P-gamma-lin + 0.0005 1-acylglycerol-3P-heneico + 0.0005 1-acylglycerol-3P-heptade + 0.0005 1-acylglycerol-3P-hexacosa + 0.0005 1-acylglycerol-3P-hexecose + 0.0005 1-acylglycerol-3P-laur + 0.1312 1-acylglycerol-3P-lin + 0.0166 1-acylglycerol-3P-linolen + 0.0319 1-acylglycerol-3P-myrist + 0.0005 1-acylglycerol-3P-nanode + 0.0619 1-acylglycerol-3P-ol + 0.1243 1-acylglycerol-3P-palm + 0.0005 1-acylglycerol-3P-palmn + 0.0005 1-acylglycerol-3P-pentade + 0.1983 1-acylglycerol-3P-stea + 0.0005 1-acylglycerol-3P-tetraco + 0.0005 1-acylglycerol-3P-trico + 0.0005 1-acylglycerol-3P-tridec → 1-acylglycerol-3P-LD-PE pool (liver tissue)  (cytosol)
   Evidence: PMID 16137925